Drug metabolism - other enzymes in Staphylococcus aureus subsp. aureus DSM 20231
Subsystem of 1241616.6 (emmamglass/PATHGENN), a genome-scale metabolic model of Staphylococcus aureus subsp. aureus DSM 20231. It holds 10 reactions and 10 genes.
The model file names no subsystems; reactions are grouped by the subsystem or pathway that their identifiers have in BiGG, VMH, KEGG or MetaCyc, so a group may be only a fragment of its pathway.
Gene identifiers with a prefix, such as sam:MW2043, appear to be sequence matches in KEGG and can belong to other species.

1. ATP:5-fluorodeoxyuridine 5'-phosphotransferase (rxn11761_c), EC 2.7.1.21
   Floxuridine + ATP ⇌ 5-Fluorodeoxyuridine monophosphate + ADP + H+  (cytosol)
   Genes: sam:MW2043

2. 5'-deoxy-5-fluorocytidine aminohydrolase (rxn11749_c), EC 3.5.4.5
   5'-Deoxy-5-fluorocytidine + H2O + H+ ⇌ Doxifluridine + NH3  (cytosol)
   Genes: sau:SA1397

3. ATP:5-fluorouridine 5'-phosphotransferase (rxn11760_c), EC 2.7.1.48
   5-Fluorouridine + ATP ⇌ 5-Fluorouridine monophosphate + ADP + H+  (cytosol)
   Genes: brr:C1N80_08300 or sau:SA1439

4. acetyl-CoA:acetylhydrazine N-acetyltransferase (rxn11778_c), EC 2.3.1.5
   Acetylhydrazine + Acetyl-CoA → Diacetylhydrazine + CoA  (cytosol)
   Genes: pbj:VN24_21995

5. acetyl-CoA: isoniazid N-acetyltransferase (rxn11776_c), EC 2.3.1.5
   Isoniazid + Acetyl-CoA → N-Acetylisoniazid + CoA  (cytosol)
   Genes: pbj:VN24_21995

6. 6-Methylthiopurine 5'-Monophosphate Ribonucleotide:Diphosphate Phospho-D-Ribosyltransferase (rxn11766_c), EC 2.4.2.8
   6-Methylmercaptopurine + PRPP ⇌ 6-Methylthioinosine-5'-monophosphate + PPi + H+  (cytosol)
   Genes: sau:SA0468

7. 6-Thioinosine 5'-Monophosphate:Diphosphate Phospho-D-Ribosyltransferase (rxn11765_c), EC 2.4.2.8
   Mercaptopurine + PRPP ⇌ 6-Thioinosine 5'-monophosphate + PPi + H+  (cytosol)
   Genes: sau:SA0468

8. 6-thioinosine 5'-monophosphate:NAD+ oxidoreductase (rxn11768_c), EC 1.1.1.205
   6-Thioinosine 5'-monophosphate + H2O + NAD ⇌ 6-Thioxanthine 5'-monophosphate + NADH + H+  (cytosol)
   Genes: sau:SA0375 or bzg:C4H11_10405

9. 6-Thioxanthine 5'-Monophosphate:L-Glutamine Amido-Ligase (Amp-Forming) (rxn11772_c), EC 6.3.5.2
   L-Glutamine + H2O + ATP + 6-Thioxanthine 5'-monophosphate ⇌ 6-Thioguanosine monophosphate + PPi + AMP + L-Glutamate + 3 H+  (cytosol)
   Genes: lsz:JCM16776_0247 or sac:SACOL0461

10. 6-Thioguanosine Monophosphate:Diphosphate Phospho-D-Ribosyltransferase (rxn11773_c), EC 2.4.2.8
   Thioguanine + PRPP ⇌ PPi + H+ + 6-Thioguanosine monophosphate  (cytosol)
   Genes: sau:SA0468